Rhodosporidium toruloides-GEM_v1.3.0 (SysBioChalmers/MESBcourse): genome-scale metabolic model of Rhodotorula toruloides NP11
File ecRhto_stage4.yml in the GitHub repository SysBioChalmers/MESBcourse.
Rhodotorula toruloides - strain NP11

The model has 5844 reactions, 3111 metabolites and 837 genes. Metabolites by compartment: cytoplasm 1549, mitochondrion 346, endoplasmic reticulum membrane 208, extracellular 156, peroxisome 131, endoplasmic reticulum 123, mitochondrial membrane 121, lipid particle 118, cell envelope 91, nucleus 73, vacuolar membrane 64, Golgi 53, vacuole 41, Golgi membrane 37.
The model file names no subsystems; reactions are grouped by the subsystem or pathway that their identifiers have in BiGG, VMH, KEGG or MetaCyc, so a group may be only a fragment of its pathway.

Subsystems (reactions, genes):
- Transport: 2736, 194
- Reactions with no subsystem: 899, 831
- Biosynthesis of secondary metabolites: 616, 240
- Biosynthesis of antibiotics: 490, 190
- Fatty acid degradation (mitochondrial): 335, 18
- Biosynthesis of amino acids: 227, 107
- Carbon metabolism: 181, 88
- Gluconeogenesis: 170, 52
- Glycolysis: 170, 52
- Pyrimidine metabolism: 160, 35
- Exchange and demand reactions: 149, 0
- Fatty acid degradation: 145, 18
- Purine metabolism: 132, 54
- Fatty acid metabolism: 118, 15
- Valine, leucine and isoleucine degradation: 116, 25
- Biosynthesis of unsaturated fatty acids: 112, 10
- Peroxisome: 105, 16
- 2-Oxocarboxylic acid metabolism: 96, 32
- Pyruvate metabolism: 89, 44
- Cysteine and methionine metabolism: 86, 36
- Tyrosine metabolism: 79, 16
- Sphingolipid metabolism: 75, 9
- Glycine, serine and threonine metabolism: 65, 38
- Arginine and proline metabolism: 63, 20
- Tryptophan metabolism: 60, 23
- Glyoxylate and dicarboxylate metabolism: 60, 30
- Glutathione metabolism: 60, 26
- Citrate cycle (TCA cycle): 58, 33
- Amino sugar and nucleotide sugar metabolism: 56, 28
- Histidine metabolism: 55, 16
- Glycerolipid metabolism: 55, 17
- Alanine, aspartate and glutamate metabolism: 50, 27
- Fatty acid elongation: 49, 8
- beta-Alanine metabolism: 48, 12
- Phenylalanine, tyrosine and tryptophan biosynthesis: 46, 18
- Lysine degradation: 46, 20
- Pentose and glucuronate interconversions: 44, 17
- Phenylalanine metabolism: 41, 12
- Steroid biosynthesis: 41, 16
- One carbon pool by folate: 40, 18
- Pentose phosphate pathway: 40, 19
- Terpenoid backbone biosynthesis: 40, 12
- Pantothenate and CoA biosynthesis: 35, 17
- Starch and sucrose metabolism: 34, 21
- Valine, leucine and isoleucine biosynthesis: 34, 12
- Aminoacyl-tRNA biosynthesis: 34, 30
- Nicotinate and nicotinamide metabolism: 32, 15
- Fructose and mannose metabolism: 32, 15
- Alkane metabolism: 32, 4
- Lysine biosynthesis: 30, 15
- Propanoate metabolism: 30, 22
- Arginine biosynthesis: 29, 15
- Galactose metabolism: 28, 11
- Lysine metabolism: 27, 13
- Transport, extracellular: 24, 4
- Sulfur metabolism: 23, 29
- Meiosis - yeast: 23, 10
- N-Glycan biosynthesis: 21, 11
- Autophagy - yeast: 21, 6
- Porphyrin and chlorophyll metabolism: 20, 18
- Selenocompound metabolism: 19, 11
- Ubiquinone and other terpenoid-quinone biosynthesis: 18, 11
- Thiamine metabolism: 18, 11
- Butanoate metabolism: 17, 8
- Folate biosynthesis: 15, 8
- Riboflavin metabolism: 14, 10
- Oxidative phosphorylation: 14, 23
- Caretonoid metabolism: 14, 2
- MAPK signaling pathway - yeast: 11, 8
- Vitamin B6 metabolism: 11, 5
- Glycerophospholipid metabolism: 11, 6
- Fatty acid biosynthesis: 10, 8
- Glycosylphosphatidylinositol (GPI)-anchor biosynthesis: 10, 5
- ABC transporters: 10, 2
- Lipoic acid metabolism: 9, 3
- Nitrogen metabolism: 8, 6
- Inositol phosphate metabolism: 8, 4
- Aromatic Compounds Degradation, Toluene Pathway: 8, 2
- Synthesis and degradation of ketone bodies: 7, 4
- Longevity regulating pathway - multiple species: 7, 6
- Other types of O-glycan biosynthesis: 7, 7
- Biotin metabolism: 6, 4
- Ascorbate and aldarate metabolism: 6, 2
- Chloroalkane and chloroalkene degradation: 6, 1
- superpathway of fatty acid biosynthesis II (plant): 6, 4
- oleate biosynthesis I (plants): 6, 4
- gamma-linolenate biosynthesis II (animals): 6, 4
- Fatty acid activation: 6, 4
- C5-Branched dibasic acid metabolism: 5, 3
- Cofactor and Prosthetic Group Biosynthesis: 5, 4
- Various types of N-glycan biosynthesis: 5, 5
- Phosphatidylinositol signaling system: 5, 2
- Atrazine degradation: 4, 2
- RNA degradation: 4, 2
- Carbon fixation pathways in prokaryotes: 4, 2
- Arachidonic acid metabolism: 4, 1
- Nucleotide Salvage Pathway: 4, 1
- 3-chlorotoluene degradation II: 4, 2
- m-cresol degradation: 4, 2
- Xylene degradation: 4, 2
- Aromatic Compound degradation: 4, 2
- Transport between c and erm: 4, 0
- Transport between c and ce: 4, 0
- Monobactam biosynthesis: 3, 3
- Mannose type O-glycan biosynthesis: 3, 3
- Taurine and hypotaurine metabolism: 3, 3
- Sesquiterpenoid and triterpenoid biosynthesis: 3, 2
- Alternate Carbon Metabolism: 3, 3
- Fatty acid synthesis: 3, 1
- Transport, peroxisome: 3, 3
- Quinone Biosynthesis: 2, 2
- Phosphonate and phosphinate metabolism: 2, 1
- dehydro-D-arabinono-1,4-lactone biosynthesis: 2, 1
- Arabinose Metabolism: 2, 2
- Carbapenem biosynthesis: 2, 2
- Complex Alcohol Metabolism: 2, 1
- Phagosome: 2, 0
- 6-gingerol analog biosynthesis (engineered): 2, 1
- Benzoate degradation: 2, 1
- superoxide radicals degradation: 2, 1
- pyridoxal 5'-phosphate biosynthesis II: 2, 1
- Aminobenzoate degradation: 2, 1
- Methylglyoxal Metabolism: 2, 1
- Glycolysis / Gluconeogenesis: 2, 1
- Limonene and pinene degradation: 2, 1
- Insect hormone biosynthesis: 2, 1
- Carbohydrates and related molecules: 2, 1
- 3.1.2.20: 2, 0
- Cell cycle - yeast: 1, 1
- Methionine Metabolism: 1, 1
- Sulfur relay system: 1, 2
- NAD Metabolism: 1, 1
- Alternate Carbon: 1, 1
- Sterol Metabolism: 1, 1
- Transport, Peroxisomal: 1, 0
- type IV lipoteichoic acid biosynthesis (S. pneumoniae): 1, 0
- alginate biosynthesis II (bacterial): 1, 0
- glycerol degradation I: 1, 0
- Transport, Endoplasmic Reticular: 1, 0
- sterol:steryl ester interconversion (yeast): 1, 1
- Glutamate metabolism: 1, 1
- N6-L-threonylcarbamoyladenosine37-modified tRNA biosynthesis: 1, 1
- Fatty acid degradation (peroxisome): 1, 1
- 1.14.19.1: 1, 0

Biomass reaction biomass pseudoreaction: 129.7 ATP + 129.7 H2O + lipid + 0.00099 riboflavin + 0.02 sulphate + 1e-06 heme a + protein + carbohydrate + RNA + DNA => 129.7 ADP + biomass + 129.7 H+ + 129.7 phosphate